One subsystem of KBase model GCF_001431725.1, a genome-scale metabolic model of Halomonas huangheensis: 6 reactions and 11 genes.
The model file names no subsystems; reactions are grouped by the subsystem or pathway that their identifiers have in BiGG, VMH, KEGG or MetaCyc, so a group may be only a fragment of its pathway.

1. gamma-L-Glutamyl-L-cysteine:glycine ligase (ADP-forming), EC 6.3.2.3
   ATP + Glycine + gamma-Glutamylcysteine -> ADP + Phosphate + GSH + H+  (cytosol)
   Genes: AR456_RS00310
   KEGG R00497

2. Glutathione:hydrogen-peroxide oxidoreductase, EC 1.11.1.9
   H2O2 + 2 GSH -> 2 H2O + Oxidized glutathione  (cytosol)
   Genes: AR456_RS16240
   KEGG R00274

3. glutathione:NADP+ oxidoreductase, EC 1.6.4.2, 1.8.1.7
   NADP + 2 GSH <-> NADPH + H+ + Oxidized glutathione  (cytosol)
   Genes: AR456_RS10195
   KEGG R00115

4. glutathione gamma-glutamylaminopeptidase, EC 2.3.2.2, 3.4.19.13
   H2O + GSH <-> L-Glutamate + Cys-Gly  (cytosol)
   Genes: AR456_RS06640 and AR456_RS11060
   KEGG R00494

5. L-Glutamate:L-cysteine gamma-ligase (ADP-forming), EC 6.3.2.2
   ATP + L-Glutamate + L-Cysteine -> ADP + Phosphate + H+ + gamma-Glutamylcysteine  (cytosol)
   Genes: AR456_RS04835
   KEGG R00894

6. L-cysteinylglycine dipeptidase, EC 3.4.11.1, 3.4.11.2, 3.4.11.23
   H2O + Cys-Gly <-> Glycine + L-Cysteine  (cytosol)
   Genes: (AR456_RS02775 and AR456_RS13840) or AR456_RS16540 or AR456_RS14255 or AR456_RS17950
   KEGG R00899

Subsystem: Glutathione metabolism